Starch and sucrose metabolism - Clostridium botulinum A3 Loch Maree
KEGG pathway cbl00500
Organism: Clostridium botulinum A3 Loch Maree (Prokaryotes > Bacteria > Clostridia > Clostridium)
Projected from a reference pathway through KEGG orthologs, so not all of it need apply to this organism.
Class: Metabolism > Carbohydrate metabolism

Reactions
- D-Glucose 1-phosphate => UDP-glucose. UTP + D-Glucose 1-phosphate <=> Diphosphate + UDP-glucose (R00289, EC 2.7.7.9). Catalysed by UTP--glucose-1-phosphate uridylyltransferase: galU (CLK_2507).
- D-Glucose 1-phosphate <=> D-Glucose 6-phosphate (R08639, EC 5.4.2.2). Catalysed by phosphoglucomutase: CLK_2509, CLK_3103.
- D-Glucose => D-Glucose 6-phosphate. ATP + D-Glucose <=> ADP + D-Glucose 6-phosphate (R00299, EC 2.7.1.2). Catalysed by glucokinase: CLK_1066.
- D-Glucose 6-phosphate <=> D-Fructose 6-phosphate (R00771, EC 5.3.1.9). Catalysed by glucose-6-phosphate isomerase: pgi (CLK_2695).
- alpha,alpha'-Trehalose 6-phosphate => D-Glucose + D-Glucose 6-phosphate. H2O + alpha,alpha'-Trehalose 6-phosphate <=> D-Glucose + D-Glucose 6-phosphate (R00837, EC 3.2.1.122, 3.2.1.93). Catalysed by trehalose-6-phosphate hydrolase: treC (CLK_1441); maltose-6'-phosphate glucosidase: glvA (CLK_3465), glvA (CLK_3482).
- alpha,alpha-Trehalose => alpha,alpha'-Trehalose 6-phosphate. alpha,alpha-Trehalose + Protein N(pi)-phospho-L-histidine <=> alpha,alpha'-Trehalose 6-phosphate + Protein histidine (R02780, EC 2.7.1.201). Catalysed by sugar PTS system EIIA component: CLK_3458, CLK_3466, CLK_3483; trehalose PTS system EIIBC or EIIBCA component: treP (CLK_1440).
- Cellobiose => 6-Phospho-beta-D-glucosyl-(1,4)-D-glucose. Protein N(pi)-phospho-L-histidine + Cellobiose <=> Protein histidine + 6-Phospho-beta-D-glucosyl-(1,4)-D-glucose (R11172, EC 2.7.1.205). Catalysed by cellobiose PTS system EIIA component: CLK_2772; cellobiose PTS system EIIB component: CLK_2773; cellobiose PTS system EIIC component: CLK_2775.
- 6-Phospho-beta-D-glucosyl-(1,4)-D-glucose => D-Glucose 6-phosphate + D-Glucose. 6-Phospho-beta-D-glucosyl-(1,4)-D-glucose + H2O <=> D-Glucose + D-Glucose 6-phosphate (R00839, EC 3.2.1.86). Catalysed by 6-phospho-beta-glucosidase: CLK_2776; 6-phospho-beta-glucosidase: CLK_0640.
- Maltose => D-Glucose. Maltose + H2O <=> 2 D-Glucose (R00028, EC 3.2.1.20). Catalysed by alpha-glucosidase: CLK_1067.
- Maltose => Maltose 6'-phosphate. Protein N(pi)-phospho-L-histidine + Maltose <=> Protein histidine + Maltose 6'-phosphate (R04111, EC 2.7.1.208). Catalysed by alpha-glucoside PTS system EIICB component: CLK_3464; sugar PTS system EIIA component: CLK_3458, CLK_3466, CLK_3483; maltose/glucose PTS system EIICB component: CLK_3455, CLK_3481; maltose PTS system EIICB or EIICBA component: CLK_1068.
- Maltose 6'-phosphate => D-Glucose + D-Glucose 6-phosphate. H2O + Maltose 6'-phosphate <=> D-Glucose + D-Glucose 6-phosphate (R00838, EC 3.2.1.122). Catalysed by maltose-6'-phosphate glucosidase: glvA.
- Maltose 6'-phosphate => Maltose. Maltose 6'-phosphate + H2O <=> Maltose + Orthophosphate (R10486, EC 3.1.3.90). Catalysed by maltose 6'-phosphate phosphatase: CLK_1069.
- Sucrose => D-Glucose + D-Fructose. Sucrose + H2O <=> D-Fructose + D-Glucose (R00801, EC 3.2.1.20). Catalysed by alpha-glucosidase: CLK_1067.
- Sucrose => Sucrose 6-phosphate. Sucrose + Protein N(pi)-phospho-L-histidine <=> Sucrose 6-phosphate + Protein histidine (R00811, EC 2.7.1.211). Catalysed by sucrose PTS system EIIBCA or EIIBC component: CLK_0788.
